Butanoate metabolism in Brucella abortus A13334
Subsystem of Path2Models BMID000000141673, a genome-scale metabolic model of Brucella abortus A13334. It holds 17 reactions and 32 genes.
The model assigns no subsystems; reactions are grouped by the KEGG pathway of their KEGG reaction, so a group may be only a fragment of its pathway. Arrows are two-way because the pipeline did not curate directions.

- H2O + crotonoyl-CoA(4-) <-> (S)-3-hydroxybutanoyl-CoA(4-) in the intracellular. (S)-3-Hydroxybutanoyl-CoA hydro-lyase (EC 4.2.1.-, 4.2.1.116, 4.2.1.17, 4.2.1.55), encoded by BAA13334_I00477 or BAA13334_II00927.
- H(+) + NADH(2-) + acetoacetyl-CoA(4-) <-> (S)-3-hydroxybutanoyl-CoA(4-) + NAD(+) in the intracellular. (S)-3-Hydroxybutanoyl-CoA:NAD+ oxidoreductase (EC 1.1.1.157, 1.1.1.211, 1.1.1.35), encoded by BAA13334_II00927 or BAA13334_I00843 or BAA13334_II00021 or BAA13334_II00565.
- (R)-3-hydroxybutanoyl-CoA(4-) <-> (S)-3-hydroxybutanoyl-CoA(4-) in the intracellular. (S)-3-Hydroxybutanoyl-CoA 3-epimerase (EC 5.1.2.3), encoded by BAA13334_II00927.
- H(+) + acetoacetyl-CoA(4-) + NADPH <-> (S)-3-hydroxybutanoyl-CoA(4-) + NADP(+) in the intracellular. (S)-3-Hydroxybutanoyl-CoA:NADP+ oxidoreductase (EC 1.1.1.157, 1.1.1.35), encoded by BAA13334_I00843 or BAA13334_II00021 or BAA13334_II00565 or BAA13334_II00927.
- 2 H(+) + succinate(2-) + NADPH <-> 4-oxobutanoate + H2O + NADP(+) in the intracellular. Succinate-semialdehyde:NADP+ oxidoreductase (EC 1.2.1.16, 1.2.1.79), encoded by BAA13334_I01356 or BAA13334_II00006 or BAA13334_II01508.
- 2 H(+) + NADH(2-) + succinate(2-) <-> 4-oxobutanoate + H2O + NAD(+) in the intracellular. Succinate-semialdehyde:NAD+ oxidoreductase (EC 1.2.1.16, 1.2.1.24), encoded by BAA13334_I01356 or BAA13334_II00006 or BAA13334_II01508.
- (R)-3-hydroxybutanoate + NAD(+) <-> H(+) + NADH(2-) + acetoacetate in the intracellular. (R)-3-Hydroxybutanoate:NAD+ oxidoreductase (EC 1.1.1.30), encoded by BAA13334_I01140.
- acetoacetate + acetyl-CoA(4-) <-> (3S)-3-hydroxy-3-methylglutaryl-CoA(5-) in the intracellular. (S)-3-hydroxy-3-methylglutaryl-CoA acetoacetate-lyase (acetyl-CoA-forming) (EC 4.1.3.4), encoded by BAA13334_I00451.
- diphosphate(3-) + acetoacetyl-CoA(4-) + AMP <-> CoA + acetoacetate + ATP in the intracellular. Acetoacetate:CoA ligase (AMP-forming) (EC 6.2.1.16), encoded by BAA13334_I00442.
- 4-oxobutanoate + L-alanine zwitterion <-> 4-aminobutanoate + pyruvate in the intracellular. 4-aminobutyrate transaminase (pyruvate dependent) (EC 2.6.1.-, 2.6.1.96), encoded by BAA13334_I00160.
- H(+) + L-glutamate <-> CO(2) + 4-aminobutanoate in the intracellular. L-glutamate 1-carboxy-lyase (4-aminobutanoate-forming) (EC 4.1.1.15, 4.1.1.19), encoded by BAA13334_II01570 or BAA13334_II01572.
- 4-oxobutanoate + L-glutamate <-> 4-aminobutanoate + 2-oxoglutarate in the intracellular. 4-aminobutanoate:2-oxoglutarate aminotransferase (EC 2.6.1.19), encoded by BAA13334_I00160.
- H(+) + 2 pyruvate <-> CO(2) + 2-acetyllactate in the intracellular. pyruvate:pyruvate acetaldehydetransferase (decarboxylating) (EC 2.2.1.6, 4.1.3.18), encoded by BAA13334_I01756 or BAA13334_I01758 or BAA13334_II00683.
- H(+) + CO(2) + reduced ferredoxin + acetyl-CoA(4-) <-> CoA + oxidized ferredoxin + pyruvate in the intracellular. pyruvate:ferredoxin 2-oxidoreductase (CoA-acetylating) (EC 1.2.7.-, 1.2.7.1), encoded by BAA13334_I00923 or BAA13334_I02170 or BAA13334_I02171 or BAA13334_I02173 or BAA13334_I02174 or BAA13334_II00014 or BAA13334_II00267 or BAA13334_II01340.
- CoA + pyruvate <-> acetyl-CoA(4-) + formate in the intracellular. Acetyl-CoA:formate C-acetyltransferase (EC 1.97.1.4, 2.3.1.54), encoded by BAA13334_I00923 or BAA13334_I02170 or BAA13334_I02171 or BAA13334_I02173 or BAA13334_I02174 or BAA13334_II00014 or BAA13334_II00267 or BAA13334_II01340.
- CoA + acetoacetyl-CoA(4-) <-> 2 acetyl-CoA(4-) in the intracellular. Acetyl-CoA:acetyl-CoA C-acetyltransferase (EC 2.3.1.16, 2.3.1.9), encoded by BAA13334_I01150 or BAA13334_II00925 or BAA13334_II01454.
- succinate(2-) + Ubiquinone <-> Ubiquinol + fumarate(2-) in the intracellular. Succinate:ubiquinone oxidoreductase (EC 1.3.5.1), encoded by BAA13334_I00946 or BAA13334_I00947 or BAA13334_I00949 or BAA13334_I00951.